Tyrosine metabolism in Clostridium indolis DSM 755
Subsystem of AGORA2 Clostridium indolis DSM 755, a genome-scale metabolic model of Clostridium indolis DSM 755, version 2.01. It holds 4 reactions and 19 genes.

1. 3, 4-Dihydroxyphenylethyleneglycol:NAD+ Oxidoreductase (34DHOXPEGOX), EC 1.1.1.1
   3,4-Dihydroxymandelaldehyde + H+ + NADH <=> 3,4-Dihydroxyphenylethyleneglycol + NAD+  (cytosol)
   Genes: g.209340.CDS.1417 or g.209340.CDS.2005 or g.209340.CDS.3314 or g.209340.CDS.3725 or g.209340.CDS.3423 or g.209340.CDS.726 or g.209340.CDS.2480 or g.209340.CDS.5053 or g.209340.CDS.5348
   Rhea 31150; KEGG R04880; MetaNetX MNXR94833

2. prephenate dehydrogenase (PPND), EC 1.3.1.12
   NAD+ + Prephenate => 3-(4-hydroxyphenyl)pyruvate + CO2 + NADH  (cytosol)
   Genes: g.209340.CDS.5816
   MetaNetX MNXR4402

3. Tyrosine Transaminase (TYRTA), EC 2.6.1.1, 2.6.1.5, 2.6.1.57, 2.6.1.9
   2-Oxoglutarate + L-tyrosine <=> 3-(4-hydroxyphenyl)pyruvate + L-glutamate  (cytosol)
   Genes: (g.209340.CDS.2984 or g.209340.CDS.5960 or g.209340.CDS.2420 or g.209340.CDS.777 or g.209340.CDS.1866 or g.209340.CDS.3310 or g.209340.CDS.3696) or g.209340.CDS.5960 or (g.209340.CDS.4327 and (g.209340.CDS.4327 or g.209340.CDS.6097))
   KEGG R00734; MetaNetX MNXR105000

4. PrephenateNADP+ oxidoreductase(decarboxylating) (PPND2), EC 1.3.1.13
   NADP+ + Prephenate => 3-(4-hydroxyphenyl)pyruvate + CO2 + NADPH  (cytosol)
   Genes: g.209340.CDS.5816
   MetaNetX MNXR4403